# Biosynthesis of siderophore group nonribosomal peptides - Klebsiella sp. PCX
KEGG pathway klx01053
Organism: Klebsiella sp. PCX (Prokaryotes > Bacteria > Enterobacteria > Klebsiella)
Projected from a reference pathway through KEGG orthologs, so not all of it need apply to this organism.
Only part of this genome's gene assignments is listed here.
Class: Metabolism > Metabolism of terpenoids and polyketides

Reactions:
- Chorismate <=> Isochorismate (R01717, EC 5.4.4.2). Catalysed by menaquinone-specific isochorismate synthase: menF (GQR96_17300).
- (2S,3S)-2,3-Dihydro-2,3-dihydroxybenzoate => 2,3-Dihydroxybenzoate. (2S,3S)-2,3-Dihydro-2,3-dihydroxybenzoate + NAD+ <=> 2,3-Dihydroxybenzoate + NADH + H+ (R01505, EC 1.3.1.28). Catalysed by 2,3-dihydro-2,3-dihydroxybenzoate dehydrogenase: entA (GQR96_06725).
- 2,3-Dihydroxybenzoate => Enterochelin. 6 ATP + 3 2,3-Dihydroxybenzoate + 3 L-Serine <=> Enterochelin + 6 AMP + 6 Diphosphate (R07644, EC 6.3.2.14). Catalysed by enterobactin synthetase component D / holo-[acyl-carrier protein] synthase: entD (GQR96_06660).

Other genes on the map:
- entH (GQR96_06730): proofreading thioesterase EntH [K24147]
